Enterobacter_cloacae (RamanLab/Metabolic-Modelling-of-the-ISS-Microbiome): Ubiquinone and other terpenoid-quinone biosynthesis
Organism: Enterobacter cloacae
15 reactions and 9 genes.
The model file names no subsystems; reactions are grouped by the subsystem or pathway that their identifiers have in BiGG, VMH, KEGG or MetaCyc, so a group may be only a fragment of its pathway.

- 2-Oxoglutarate + L-Tyrosine <=> L-Glutamate + p-hydroxyphenylpyruvate in the cytosol. L-Tyrosine:2-oxoglutarate aminotransferase (EC 2.6.1.1, 2.6.1.5, 2.6.1.9, 2.6.1.57), encoded by B1H42_00615 or B1H42_04385. Rhea 15096; KEGG R00734; MetaNetX MNXR105000.
- ATP + CoA + Succinylbenzoate <=> PPi + AMP + H+ + Succinylbenzoyl-CoA in the cytosol. O-Succinylbenzoate:CoA ligase (AMP-forming) (EC 6.2.1.26), encoded by B1H42_05315. Rhea 17010, 17012; KEGG R04030; MetaNetX MNXR104612, MNXR142014.
- Succinylbenzoyl-CoA <=> CoA + 1-4-Dihydroxy-2-naphthoate in the cytosol. O-Succinylbenzoyl-CoA 1,4-dihydroxy-2-naphthoate-lyase (EC 4.1.3.36), encoded by B1H42_05325. Rhea 15528; KEGG R04150; MetaNetX MNXR102012, MNXR142018.
- H+ + Succinylbenzoyl-CoA => H2O + 1,4-Dihydroxy-2-naphthoyl-CoA in the cytosol. 4-(2-carboxyphenyl)-4-oxobutanoyl-CoA dehydratase (cyclizing) (EC 4.1.3.36), encoded by B1H42_05325. Rhea 26565, 26563; KEGG R07263; MetaNetX MNXR142124, MNXR110946.
- Chorismate <=> Isochorismate in the cytosol. Chorismate hydroxymutase (EC 5.4.4.2, 5.4.99.6), encoded by B1H42_05340 or B1H42_05340. Rhea 18988; KEGG R01717; MetaNetX MNXR100784.
- 2-Oxoglutarate + H+ + Isochorismate => CO2 + 2-Succinyl-5-enolpyruvyl-6-hydroxy-3-cyclohexene-1-carboxylate in the cytosol. 2-succinyl-5-enolpyruvyl-6-hydroxy-3-cyclohexene-1-carboxylate synthase (EC 2.2.1.9), encoded by B1H42_05335. Rhea 25596, 25594; KEGG R08165; MetaNetX MNXR115179, MNXR104329.
- 2-Succinyl-5-enolpyruvyl-6-hydroxy-3-cyclohexene-1-carboxylate => Pyruvate + SHCHC in the cytosol. 2-succinyl-6-hydroxy-2,4-cyclohexadiene-1-carboxylate synthase (EC 4.2.99.20), encoded by B1H42_05330. Rhea 25598, 25600; KEGG R08166; MetaNetX MNXR122756, MNXR111742.
- H2O + Succinylbenzoate <=> SHCHC in the cytosol. (1R,6R)-6-hydroxy-2-succinylcyclohexa-2,4-diene-1-carboxylate hydrolyase (2-succinylbenzoate-forming) (EC 4.2.1.113), encoded by B1H42_05320. Rhea 10199, 10197; KEGG R04031; MetaNetX MNXR108605.
- S-Adenosyl-L-methionine + 2-Octaprenyl-6-hydroxyphenol <=> S-Adenosyl-homocysteine + H+ + 2-Octaprenyl-6-methoxyphenol in the cytosol. S-adenosyl-L-methionine:3-(all-trans-octaprenyl)benzene-1,2-diol 2-O-methyltransferase (EC 2.1.1.222), encoded by B1H42_05235. Rhea 27773, 27771; KEGG R04988; MetaNetX MNXR102170.
- S-Adenosyl-L-methionine + 2-Octaprenyl-3-methyl-5-hydroxy-6-methoxy-1,4-benzoquinone <=> S-Adenosyl-homocysteine + H+ + Ubiquinone-8 in the cytosol. 3-demethylubiquinone-9 3-o-methyltransferase (EC 2.1.1.64), encoded by B1H42_05235. Rhea 28680; KEGG R05614; MetaNetX MNXR109714.
- Chorismate => Pyruvate + 4-Hydroxybenzoate in the cytosol. chorismate pyruvate-lyase (4-hydroxybenzoate-forming) (EC 4.1.3.40), no gene assigned. Rhea 16506, 16508; KEGG R01302; MetaNetX MNXR96711.
- Farnesylfarnesylgeraniol + 4-Hydroxybenzoate => 3-Octaprenyl-4-hydroxybenzoate + H+ + PPi in the cytosol. all-trans-octaprenyl-diphosphate:4-hydroxybenzoate 3-octaprenyltransferase (EC 2.5.1.-, 2.5.1.39), no gene assigned. Rhea 27783, 27785; KEGG R05615; MetaNetX MNXR100566.
- 3-Octaprenyl-4-hydroxybenzoate + H+ => CO2 + 2-Octaprenylphenol in the cytosol. 3-octaprenyl-4-hydroxybenzoate carboxy-lyase (EC 4.1.1.-), no gene assigned. Rhea 27781, 27779; KEGG R04986; MetaNetX MNXR102201.
- S-Adenosyl-L-methionine + 2-Octaprenyl-6-methoxy-1,4-benzoquinone => H+ + 2-Octaprenyl-3-methyl-6-methoxy-1,4-benzoquinone + S-Adenosyl-homocysteine in the cytosol. rxn03397_c0 (EC 2.1.1.201), no gene assigned. Rhea 44755, 27775; KEGG R04990; MetaNetX MNXR105158.
- 2-Octaprenyl-3-methyl-6-methoxy-1,4-benzoquinone + O2 + NADPH + H+ => 2-Octaprenyl-3-methyl-5-hydroxy-6-methoxy-1,4-benzoquinone + H2O + NADP in the cytosol. 2-Octaprenyl-3-methyl-6-methoxy-1,4-benzoquinone ,NADPH2:oxygen oxidoreductase (EC 1.14.13.-), no gene assigned. KEGG R06146; MetaNetX MNXR110037.